Glycerophospholipid metabolism in Homo sapiens (part 1 of 3)
Subsystem of ecModel_batch (SysBioChalmers/EnzymeConstrained_humanModels), a genome-scale metabolic model of Homo sapiens. It holds 439 reactions and 108 genes.

1. HMR_7597
   alkyl-glycerone-3-phosphate + fatty acid-LD-TG2 pool -> 2-acyl-1-alkyl-sn-glycero-3-phosphate + H2O  (cytosol)

2. HMR_7601, EC 1.14.99.19
   1-alkyl-2-acylglycerophosphoethanolamine + H+ + NADPH + O2 -> 2 H2O + NADP+ + O-1-alk-1-enyl-2-acyl-sn-glycero-3-phosphoethanolamine  (cytosol)

3. (arm) (arm_HMR_0448)
   ATP + glycerol -> pmet_HMR_0448  (mitochondria)
   Genes: GK5 or GK or GK3

4. (No1) (HMR_0448No1)
   pmet_HMR_0448 [mitochondria] + 1.6633e-07 prot_Q6ZS86 [extracellular] -> ADP [mitochondria] + H+ [mitochondria] + sn-glycerol-3-phosphate [mitochondria]
   Genes: GK5

5. (arm) (arm_HMR_0579)
   acyl-CoA-CL pool + sn-glycerol-3-phosphate -> pmet_HMR_0579  (mitochondria)
   Genes: GPAM or GPAT3 or GPAT4 or GPAT2

6. (No1) (HMR_0579No1)
   0.0030259 prot_Q9HCL2 [extracellular] + pmet_HMR_0579 [mitochondria] -> 1-acylglycerol-3P-CL pool [mitochondria] + CoA [mitochondria]
   Genes: GPAM

7. (arm) (arm_HMR_0580)
   1-acylglycerol-3P-CL pool + acyl-CoA-CL pool -> pmet_HMR_0580  (mitochondria)
   Genes: ABHD5 or AGPAT4 or MBOAT2 or AGPAT5 or AGPAT3 or AGPAT2 or MBOAT1 or LCLAT1 or AGPAT1

8. (No1) (HMR_0580No1)
   1.4172e-07 prot_Q8WTS1 [extracellular] + pmet_HMR_0580 [mitochondria] -> CoA [mitochondria] + phosphatidate-CL pool [mitochondria]
   Genes: ABHD5

9. (arm) (arm_HMR_0581)
   CTP + H+ + phosphatidate-CL pool -> pmet_HMR_0581  (mitochondria)
   Genes: CDS2 or CDS1

10. (No1) (HMR_0581No1)
   pmet_HMR_0581 [mitochondria] + 3.1141e-05 prot_O95674 [extracellular] -> CDP-diacylglycerol-CL pool [mitochondria] + PPi [mitochondria]
   Genes: CDS2

11. (No1) (HMR_0582No1)
   CDP-diacylglycerol-CL pool [mitochondria] + sn-glycerol-3-phosphate [mitochondria] + 2.3148e-05 prot_Q32NB8 [extracellular] -> CMP [mitochondria] + PGP-CL pool [mitochondria]
   Genes: PGS1

12. HMR_0584, EC 3.1.3.27
   H2O + PGP-CL pool -> PG-CL pool + Pi  (mitochondria)

13. (No1) (HMR_0586No1)
   CDP-diacylglycerol-CL pool [mitochondria] + PG-CL pool [mitochondria] + 67.7507 prot_Q9UJA2 [extracellular] -> CL pool [mitochondria] + CMP [mitochondria]
   Genes: CRLS1

14. (No2) (HMR_0581No2)
   pmet_HMR_0581 [mitochondria] + 3.1141e-05 prot_Q92903 [extracellular] -> CDP-diacylglycerol-CL pool [mitochondria] + PPi [mitochondria]
   Genes: CDS1

15. (No2) (HMR_0580No2)
   1.4172e-07 prot_Q9NRZ5 [extracellular] + pmet_HMR_0580 [mitochondria] -> CoA [mitochondria] + phosphatidate-CL pool [mitochondria]
   Genes: AGPAT4

16. (No3) (HMR_0580No3)
   1.4172e-07 prot_Q6ZWT7 [extracellular] + pmet_HMR_0580 [mitochondria] -> CoA [mitochondria] + phosphatidate-CL pool [mitochondria]
   Genes: MBOAT2

17. (No4) (HMR_0580No4)
   1.4172e-07 prot_Q9NUQ2 [extracellular] + pmet_HMR_0580 [mitochondria] -> CoA [mitochondria] + phosphatidate-CL pool [mitochondria]
   Genes: AGPAT5

18. (No5) (HMR_0580No5)
   1.4172e-07 prot_Q9NRZ7 [extracellular] + pmet_HMR_0580 [mitochondria] -> CoA [mitochondria] + phosphatidate-CL pool [mitochondria]
   Genes: AGPAT3

19. (No6) (HMR_0580No6)
   1.4172e-07 prot_O15120 [extracellular] + pmet_HMR_0580 [mitochondria] -> CoA [mitochondria] + phosphatidate-CL pool [mitochondria]
   Genes: AGPAT2

20. (No7) (HMR_0580No7)
   1.4172e-07 prot_Q6ZNC8 [extracellular] + pmet_HMR_0580 [mitochondria] -> CoA [mitochondria] + phosphatidate-CL pool [mitochondria]
   Genes: MBOAT1

21. (No8) (HMR_0580No8)
   1.4172e-07 prot_Q6UWP7 [extracellular] + pmet_HMR_0580 [mitochondria] -> CoA [mitochondria] + phosphatidate-CL pool [mitochondria]
   Genes: LCLAT1

22. (No9) (HMR_0580No9)
   1.4172e-07 prot_Q99943 [extracellular] + pmet_HMR_0580 [mitochondria] -> CoA [mitochondria] + phosphatidate-CL pool [mitochondria]
   Genes: AGPAT1

23. (No2) (HMR_0579No2)
   0.0030259 prot_Q53EU6 [extracellular] + pmet_HMR_0579 [mitochondria] -> 1-acylglycerol-3P-CL pool [mitochondria] + CoA [mitochondria]
   Genes: GPAT3

24. (No3) (HMR_0579No3)
   0.0030259 prot_Q86UL3 [extracellular] + pmet_HMR_0579 [mitochondria] -> 1-acylglycerol-3P-CL pool [mitochondria] + CoA [mitochondria]
   Genes: GPAT4

25. (No4) (HMR_0579No4)
   0.0030259 prot_Q6NUI2 [extracellular] + pmet_HMR_0579 [mitochondria] -> 1-acylglycerol-3P-CL pool [mitochondria] + CoA [mitochondria]
   Genes: GPAT2

26. (No2) (HMR_0448No2)
   pmet_HMR_0448 [mitochondria] + 1.6633e-07 prot_P32189 [extracellular] -> ADP [mitochondria] + H+ [mitochondria] + sn-glycerol-3-phosphate [mitochondria]
   Genes: GK

27. (No3) (HMR_0448No3)
   pmet_HMR_0448 [mitochondria] + 1.6633e-07 prot_Q14409 [extracellular] -> ADP [mitochondria] + H+ [mitochondria] + sn-glycerol-3-phosphate [mitochondria]
   Genes: GK3

28. (arm) (arm_HMR_0481)
   DHAP + H+ + NADH -> pmet_HMR_0481  (peroxisome)
   Genes: GPD1L or GPD1

29. (No1) (HMR_0481No1)
   1.1574e-06 prot_Q8N335 [extracellular] + pmet_HMR_0481 [peroxisome] -> NAD+ [peroxisome] + sn-glycerol-3-phosphate [peroxisome]
   Genes: GPD1L

30. (No2) (HMR_0481No2)
   1.1574e-06 prot_P21695 [extracellular] + pmet_HMR_0481 [peroxisome] -> NAD+ [peroxisome] + sn-glycerol-3-phosphate [peroxisome]
   Genes: GPD1

31. (arm) (arm_HMR_0589)
   1-acylglycerol-3P-LD-PC pool + acyl-CoA-LD-PC pool -> pmet_HMR_0589  (cytosol)
   Genes: ABHD5 or AGPAT4 or MBOAT2 or AGPAT5 or AGPAT3 or AGPAT2 or MBOAT1 or LCLAT1 or AGPAT1

32. (No1) (HMR_0589No1)
   1.4172e-07 prot_Q8WTS1 [extracellular] + pmet_HMR_0589 [cytosol] -> CoA [cytosol] + phosphatidate-LD-PC pool [cytosol]
   Genes: ABHD5

33. (arm) (arm_HMR_0597)
   H2O + phosphatidate-LD-PC pool -> pmet_HMR_0597  (cytosol)
   Genes: PLPP1 or LPIN2 or PLPPR2 or PLPPR4 or PLPPR3 or LPIN3 or LPIN1 or PLPP2 or PLPP5 or PLPP3 or PLPP4

34. (No1) (HMR_0597No1)
   7.8468e-07 prot_O14494 [extracellular] + pmet_HMR_0597 [cytosol] -> 1,2-diacylglycerol-LD-PC pool [cytosol] + Pi [cytosol]
   Genes: PLPP1

35. (arm) (arm_HMR_0625)
   1,2-diacylglycerol-LD-PC pool + CDP-choline + H+ -> pmet_HMR_0625  (cytosol)
   Genes: CHPT1 or CEPT1

36. (No1) (HMR_0625No1)
   0.99562 prot_Q8WUD6 [extracellular] + pmet_HMR_0625 [cytosol] -> CMP [cytosol] + PC-LD pool [cytosol]
   Genes: CHPT1

37. (No1) (HMR_0623No1)
   PC-LD pool [cytosol] + serine [cytosol] + 0.00033333 prot_P48651 [extracellular] -> choline [cytosol] + PS-LD pool [cytosol]
   Genes: PTDSS1

38. (arm) (arm_HMR_0636)
   ATP + choline -> pmet_HMR_0636  (cytosol)
   Genes: CHKB or CHKA

39. (No1) (HMR_0636No1)
   pmet_HMR_0636 [cytosol] + 3.6155e-06 prot_Q9Y259 [extracellular] -> ADP [cytosol] + H+ [cytosol] + phosphocholine [cytosol]
   Genes: CHKB

40. (arm) (arm_HMR_0638)
   CTP + H+ + phosphocholine -> pmet_HMR_0638  (cytosol)
   Genes: PCYT1B or PCYT1A

41. (No1) (HMR_0638No1)
   pmet_HMR_0638 [cytosol] + 8.3417e-06 prot_Q9Y5K3 [extracellular] -> CDP-choline [cytosol] + PPi [cytosol]
   Genes: PCYT1B

42. (arm) (arm_HMR_0468)
   1,2-diacylglycerol-bile-PC pool + CDP-choline + H+ -> pmet_HMR_0468  (cytosol)
   Genes: CHPT1 or CEPT1

43. (No1) (HMR_0468No1)
   pmet_HMR_0468 [cytosol] + 0.99562 prot_Q8WUD6 [extracellular] -> bile-PC pool [cytosol] + CMP [cytosol]
   Genes: CHPT1

44. (No2) (HMR_0468No2)
   0.0046975 prot_Q9Y6K0 [extracellular] + pmet_HMR_0468 [cytosol] -> bile-PC pool [cytosol] + CMP [cytosol]
   Genes: CEPT1

45. (No2) (HMR_0638No2)
   pmet_HMR_0638 [cytosol] + 8.3417e-06 prot_P49585 [extracellular] -> CDP-choline [cytosol] + PPi [cytosol]
   Genes: PCYT1A

46. (No1) (HMR_8424No1)
   H2O [cytosol] + phosphocholine [cytosol] + 0.00014029 prot_Q8TCT1 [extracellular] -> choline [cytosol] + Pi [cytosol]
   Genes: PHOSPHO1

47. (No1) (HMR_0640No1)
   acetyl-CoA [cytosol] + choline [cytosol] + 4.9751e-06 prot_P28329 [extracellular] -> acetylcholine [cytosol] + CoA [cytosol]
   Genes: CHAT

48. (arm) (arm_HMR_0641)
   acetylcholine + H2O -> pmet_HMR_0641  (cytosol)
   Genes: ACHE or BCHE

49. (No1) (HMR_0641No1)
   pmet_HMR_0641 [cytosol] + 1.1906e-07 prot_P22303 [extracellular] -> acetate [cytosol] + choline [cytosol] + H+ [cytosol]
   Genes: ACHE

50. (No2) (HMR_0641No2)
   pmet_HMR_0641 [cytosol] + 1.9384e-07 prot_P06276 [extracellular] -> acetate [cytosol] + choline [cytosol] + H+ [cytosol]
   Genes: BCHE

51. (No2) (HMR_0636No2)
   pmet_HMR_0636 [cytosol] + 3.6155e-06 prot_P35790 [extracellular] -> ADP [cytosol] + H+ [cytosol] + phosphocholine [cytosol]
   Genes: CHKA

52. (No1) (HMR_0627No1)
   H+ [cytosol] + PS-LD pool [cytosol] + 0.0052083 prot_Q9UG56 [extracellular] -> CO2 [cytosol] + PE-LD pool [cytosol]
   Genes: PISD

53. (No1) (HMR_0622No1)
   PE-LD pool [cytosol] + serine [cytosol] + 0.00033333 prot_Q9BVG9 [extracellular] -> ethanolamine [cytosol] + PS-LD pool [cytosol]
   Genes: PTDSS2

54. (arm) (arm_HMR_0648)
   ATP + ethanolamine -> pmet_HMR_0648  (cytosol)
   Genes: CHKB or CHKA or ETNK1 or ETNK2

55. (No1) (HMR_0648No1)
   5.1071e-06 prot_Q9Y259 [extracellular] + pmet_HMR_0648 [cytosol] -> ADP [cytosol] + ethanolamine-phosphate [cytosol] + H+ [cytosol]
   Genes: CHKB

56. (No1) (HMR_0649No1)
   ethanolamine-phosphate [cytosol] + H2O [cytosol] + 0.00012237 prot_Q8TCT1 [extracellular] -> ethanolamine [cytosol] + Pi [cytosol]
   Genes: PHOSPHO1

57. (No1) (HMR_0651No1)
   CTP [cytosol] + ethanolamine-phosphate [cytosol] + H+ [cytosol] + 0.0011111 prot_Q99447 [extracellular] -> CDP-ethanolamine [cytosol] + PPi [cytosol]
   Genes: PCYT2

58. (arm) (arm_HMR_0614)
   1,2-diacylglycerol-LD-PE pool + CDP-ethanolamine -> pmet_HMR_0614  (cytosol)
   Genes: CEPT1 or SELENOI

59. (No1) (HMR_0614No1)
   0.0046975 prot_Q9Y6K0 [extracellular] + pmet_HMR_0614 [cytosol] -> CMP [cytosol] + PE-LD pool [cytosol]
   Genes: CEPT1

60. (arm) (arm_HMR_0642)
   H2O + PE-LD pool -> pmet_HMR_0642  (cytosol)
   Genes: PLD1 or PLD3 or PLD2 or PLD4

61. (No1) (HMR_0642No1)
   0.00029869 prot_Q13393 [extracellular] + pmet_HMR_0642 [cytosol] -> ethanolamine [cytosol] + phosphatidate-LD-PE pool [cytosol]
   Genes: PLD1

62. (arm) (arm_HMR_0598)
   H2O + phosphatidate-LD-PE pool -> pmet_HMR_0598  (cytosol)
   Genes: PLPP1 or LPIN2 or PLPPR2 or PLPPR4 or PLPPR3 or LPIN3 or LPIN1 or PLPP2 or PLPP5 or PLPP3 or PLPP4

63. (No1) (HMR_0598No1)
   7.8468e-07 prot_O14494 [extracellular] + pmet_HMR_0598 [cytosol] -> 1,2-diacylglycerol-LD-PE pool [cytosol] + Pi [cytosol]
   Genes: PLPP1

64. (No2) (HMR_0598No2)
   7.8468e-07 prot_Q92539 [extracellular] + pmet_HMR_0598 [cytosol] -> 1,2-diacylglycerol-LD-PE pool [cytosol] + Pi [cytosol]
   Genes: LPIN2

65. (No3) (HMR_0598No3)
   7.8468e-07 prot_Q96GM1 [extracellular] + pmet_HMR_0598 [cytosol] -> 1,2-diacylglycerol-LD-PE pool [cytosol] + Pi [cytosol]
   Genes: PLPPR2

66. (No4) (HMR_0598No4)
   7.8468e-07 prot_Q7Z2D5 [extracellular] + pmet_HMR_0598 [cytosol] -> 1,2-diacylglycerol-LD-PE pool [cytosol] + Pi [cytosol]
   Genes: PLPPR4

67. (No5) (HMR_0598No5)
   7.8468e-07 prot_Q6T4P5 [extracellular] + pmet_HMR_0598 [cytosol] -> 1,2-diacylglycerol-LD-PE pool [cytosol] + Pi [cytosol]
   Genes: PLPPR3

68. (No6) (HMR_0598No6)
   7.8468e-07 prot_Q9BQK8 [extracellular] + pmet_HMR_0598 [cytosol] -> 1,2-diacylglycerol-LD-PE pool [cytosol] + Pi [cytosol]
   Genes: LPIN3

69. (No7) (HMR_0598No7)
   7.8468e-07 prot_Q14693 [extracellular] + pmet_HMR_0598 [cytosol] -> 1,2-diacylglycerol-LD-PE pool [cytosol] + Pi [cytosol]
   Genes: LPIN1

70. (No8) (HMR_0598No8)
   7.8468e-07 prot_O43688 [extracellular] + pmet_HMR_0598 [cytosol] -> 1,2-diacylglycerol-LD-PE pool [cytosol] + Pi [cytosol]
   Genes: PLPP2

71. (No9) (HMR_0598No9)
   7.8468e-07 prot_Q8NEB5 [extracellular] + pmet_HMR_0598 [cytosol] -> 1,2-diacylglycerol-LD-PE pool [cytosol] + Pi [cytosol]
   Genes: PLPP5

72. (No10) (HMR_0598No10)
   7.8468e-07 prot_O14495 [extracellular] + pmet_HMR_0598 [cytosol] -> 1,2-diacylglycerol-LD-PE pool [cytosol] + Pi [cytosol]
   Genes: PLPP3

73. (No11) (HMR_0598No11)
   7.8468e-07 prot_Q5VZY2 [extracellular] + pmet_HMR_0598 [cytosol] -> 1,2-diacylglycerol-LD-PE pool [cytosol] + Pi [cytosol]
   Genes: PLPP4

74. (No2) (HMR_0642No2)
   0.00029869 prot_Q8IV08 [extracellular] + pmet_HMR_0642 [cytosol] -> ethanolamine [cytosol] + phosphatidate-LD-PE pool [cytosol]
   Genes: PLD3

75. (No3) (HMR_0642No3)
   0.00029869 prot_O14939 [extracellular] + pmet_HMR_0642 [cytosol] -> ethanolamine [cytosol] + phosphatidate-LD-PE pool [cytosol]
   Genes: PLD2

76. (No4) (HMR_0642No4)
   0.00029869 prot_Q96BZ4 [extracellular] + pmet_HMR_0642 [cytosol] -> ethanolamine [cytosol] + phosphatidate-LD-PE pool [cytosol]
   Genes: PLD4

77. (arm) (arm_HMR_0643)
   H2O + PE-LD pool -> pmet_HMR_0643  (cytosol)
   Genes: PLA2G10 or PLA2G3 or PLA2G4C or PLA2G4A or PLA2G2D or PLA2G12A or PLA2G5 or PLA2G12B or PLA2G2F or PLA2G4D or PLB1 or PLA2G4F or JMJD7-PLA2G4B or PLA2G1B or PLAAT3 or PLA2G6 or PLA2G2C or PLA2G4E or PLA2G2A or PLA2G2E or PLA2G4B

78. (No1) (HMR_0643No1)
   1.3275e-08 prot_O15496 [extracellular] + pmet_HMR_0643 [cytosol] -> 1-acyl-PE pool [cytosol] + fatty acid-LD-PE pool [cytosol]
   Genes: PLA2G10

79. (arm) (arm_HMR_0644)
   1-acyl-PE pool + acyl-CoA-LD-PE pool -> pmet_HMR_0644  (cytosol)
   Genes: LPCAT2 or LPCAT3 or LPCAT1 or LPCAT4

80. (No1) (HMR_0644No1)
   0.00038389 prot_Q7L5N7 [extracellular] + pmet_HMR_0644 [cytosol] -> CoA [cytosol] + PE-LD pool [cytosol]
   Genes: LPCAT2

81. (No1) (HMR_0653No1)
   PE-LD pool [cytosol] + SAM [cytosol] + 9.7012e-06 prot_Q9UBM1 [extracellular] -> PE-NME-LD pool [cytosol] + SAH [cytosol]
   Genes: PEMT

82. (No1) (HMR_0654No1)
   PE-NME-LD pool [cytosol] + SAM [cytosol] + 9.7012e-06 prot_Q9UBM1 [extracellular] -> H+ [cytosol] + PPE-NME2-LD pool [cytosol] + SAH [cytosol]
   Genes: PEMT

83. (No1) (HMR_0657No1)
   H+ [cytosol] + PPE-NME2-LD pool [cytosol] + SAM [cytosol] + 9.7012e-06 prot_Q9UBM1 [extracellular] -> PC-LD pool [cytosol] + SAH [cytosol]
   Genes: PEMT

84. (arm) (arm_HMR_0629)
   H2O + PC-LD pool -> pmet_HMR_0629  (cytosol)
   Genes: PLD1 or PLD3 or PLD2 or PLD4 or PLD6

85. (No1) (HMR_0629No1)
   pmet_HMR_0629 [cytosol] + 0.00029869 prot_Q13393 [extracellular] -> choline [cytosol] + phosphatidate-LD-PC pool [cytosol]
   Genes: PLD1

86. (No2) (HMR_0629No2)
   pmet_HMR_0629 [cytosol] + 0.00029869 prot_Q8IV08 [extracellular] -> choline [cytosol] + phosphatidate-LD-PC pool [cytosol]
   Genes: PLD3

87. (No3) (HMR_0629No3)
   pmet_HMR_0629 [cytosol] + 0.00029869 prot_O14939 [extracellular] -> choline [cytosol] + phosphatidate-LD-PC pool [cytosol]
   Genes: PLD2

88. (No4) (HMR_0629No4)
   pmet_HMR_0629 [cytosol] + 0.00029869 prot_Q96BZ4 [extracellular] -> choline [cytosol] + phosphatidate-LD-PC pool [cytosol]
   Genes: PLD4

89. (No5) (HMR_0629No5)
   pmet_HMR_0629 [cytosol] + 2.2011e-08 prot_Q8N2A8 [extracellular] -> choline [cytosol] + phosphatidate-LD-PC pool [cytosol]
   Genes: PLD6

90. (arm) (arm_HMR_0630)
   H2O + PC-LD pool -> pmet_HMR_0630  (cytosol)
   Genes: PLA2G10 or PLA2G3 or PLA2G4C or PLA2G4A or PLA2G2D or PLA2G12A or PLA2G5 or PLA2G12B or PLA2G2F or PLA2G4D or PLB1 or PLA2G4F or JMJD7-PLA2G4B or PLA2G1B or PLAAT3 or PLA2G6 or PLA2G2C or PLA2G4E or PLA2G2A or PLA2G2E or PLA2G4B

91. (No1) (HMR_0630No1)
   1.3275e-08 prot_O15496 [extracellular] + pmet_HMR_0630 [cytosol] -> 2-lysolecithin pool [cytosol] + fatty acid-LD-PC pool [cytosol]
   Genes: PLA2G10

92. (arm) (arm_HMR_0632)
   2-lysolecithin pool + acyl-CoA-LD-PC pool -> pmet_HMR_0632  (cytosol)
   Genes: LPCAT2 or LPCAT3 or LPCAT1 or LPCAT4

93. (No1) (HMR_0632No1)
   0.00038389 prot_Q7L5N7 [extracellular] + pmet_HMR_0632 [cytosol] -> CoA [cytosol] + PC-LD pool [cytosol]
   Genes: LPCAT2

94. (No1) (HMR_0634No1)
   cholesterol [cytosol] + PC-LD pool [cytosol] + 3.3102e-06 prot_P04180 [extracellular] -> 2-lysolecithin pool [cytosol] + cholesterol-ester pool [cytosol]
   Genes: LCAT

95. (arm) (arm_HMR_0633)
   2-lysolecithin pool + H2O -> pmet_HMR_0633  (cytosol)
   Genes: LYPLA2 or PNPLA6 or PLA2G15 or LGALS13 or CLC or PLA2G4A or LYPLA1 or PNPLA7 or PNPLA8 or PLB1 or ASPG or CLCF1

96. (No1) (HMR_0633No1)
   pmet_HMR_0633 [cytosol] + 1.5964e-07 prot_O95372 [extracellular] -> fatty acid-LD-PC pool [cytosol] + sn-glycerol-3-PC [cytosol]
   Genes: LYPLA2

97. (No1) (HMR_0635No1)
   H2O [cytosol] + sn-glycerol-3-PC [cytosol] + 1.2626e-06 prot_Q9NPB8 [extracellular] -> choline [cytosol] + H+ [cytosol] + sn-glycerol-3-phosphate [cytosol]
   Genes: GPCPD1

98. (No1) (HMR_0483No1)
   sn-glycerol-3-phosphate [cytosol] + ubiquinone [mitochondria] + 8.3417e-06 prot_P43304 [extracellular] -> DHAP [cytosol] + ubiquinol [mitochondria]
   Genes: GPD2

99. (No1) (HMR_0478No1)
   DHAP [cytosol] + H+ [cytosol] + NADPH [cytosol] + 1.1574e-06 prot_P21695 [extracellular] -> NADP+ [cytosol] + sn-glycerol-3-phosphate [cytosol]
   Genes: GPD1

100. (No1) (HMR_0482No1)
   FAD [cytosol] + sn-glycerol-3-phosphate [cytosol] + 8.3417e-06 prot_P43304 [extracellular] -> DHAP [cytosol] + FADH2 [cytosol]
   Genes: GPD2

101. (arm) (arm_HMR_0479)
   DHAP + H+ + NADH -> pmet_HMR_0479  (cytosol)
   Genes: GPD1L or GPD1

102. (No1) (HMR_0479No1)
   pmet_HMR_0479 [cytosol] + 1.1574e-06 prot_Q8N335 [extracellular] -> NAD+ [cytosol] + sn-glycerol-3-phosphate [cytosol]
   Genes: GPD1L

103. Phosphatidyl-CMP: Glycerophosphate Phosphatidyltransferase (No1) (PGPPTNo1)
   CDP-diacylglycerol-LD-PI pool [cytosol] + sn-glycerol-3-phosphate [cytosol] + 2.3148e-05 prot_Q32NB8 [extracellular] -> CMP [cytosol] + H+ [cytosol] + PGP-CL pool [cytosol]
   Genes: PGS1

104. Phosphatidylglycerol Phosphate Phosphatase (Homo Sapiens) (No1) (PGPP_hsNo1)
   H2O [cytosol] + PGP-CL pool [cytosol] + 1.0767e-06 prot_Q8WUK0 [extracellular] -> Pi [cytosol] + PG-CL pool [cytosol]
   Genes: PTPMT1

105. Cardiolipin Synthase (Homo Sapiens) (No1) (CLS_hsNo1)
   CDP-diacylglycerol-LD-PI pool [cytosol] + PG-CL pool [cytosol] + 67.7507 prot_Q9UJA2 [extracellular] -> CL pool [cytosol] + CMP [cytosol] + H+ [cytosol]
   Genes: CRLS1

106. (No2) (HMR_0479No2)
   1.1574e-06 prot_P21695 [extracellular] + pmet_HMR_0479 [cytosol] -> NAD+ [cytosol] + sn-glycerol-3-phosphate [cytosol]
   Genes: GPD1

107. (No1) (HMR_9805No1)
   H2O [cytosol] + sn-glycerol-3-PC [cytosol] + 4.2735e-06 prot_Q6UWR7 [extracellular] -> glycerol [cytosol] + H+ [cytosol] + phosphocholine [cytosol]
   Genes: ENPP6

108. (arm) (arm_HMR_0450)
   ATP + glycerol -> pmet_HMR_0450  (cytosol)
   Genes: GK5 or GK or GK3

109. (No1) (HMR_0450No1)
   1.6633e-07 prot_Q6ZS86 [extracellular] + pmet_HMR_0450 [cytosol] -> ADP [cytosol] + H+ [cytosol] + sn-glycerol-3-phosphate [cytosol]
   Genes: GK5

110. (No2) (HMR_0450No2)
   1.6633e-07 prot_P32189 [extracellular] + pmet_HMR_0450 [cytosol] -> ADP [cytosol] + H+ [cytosol] + sn-glycerol-3-phosphate [cytosol]
   Genes: GK

111. (No3) (HMR_0450No3)
   1.6633e-07 prot_Q14409 [extracellular] + pmet_HMR_0450 [cytosol] -> ADP [cytosol] + H+ [cytosol] + sn-glycerol-3-phosphate [cytosol]
   Genes: GK3

112. Glycerophosphocholine Phosphodiesterase (No1) (GPDDACHOLNo1)
   H2O [cytosol] + sn-glycerol-3-PC [cytosol] + 1.2626e-06 prot_Q9NPB8 [extracellular] -> choline [cytosol] + H+ [cytosol] + Glycerol 2-Phosphate [cytosol]
   Genes: GPCPD1

113. (No2) (HMR_0633No2)
   pmet_HMR_0633 [cytosol] + 4.6962e-06 prot_Q8IY17 [extracellular] -> fatty acid-LD-PC pool [cytosol] + sn-glycerol-3-PC [cytosol]
   Genes: PNPLA6

114. (No3) (HMR_0633No3)
   1.4172e-07 prot_Q8NCC3 [extracellular] + pmet_HMR_0633 [cytosol] -> fatty acid-LD-PC pool [cytosol] + sn-glycerol-3-PC [cytosol]
   Genes: PLA2G15

115. (No4) (HMR_0633No4)
   pmet_HMR_0633 [cytosol] + 4.2735e-08 prot_Q9UHV8 [extracellular] -> fatty acid-LD-PC pool [cytosol] + sn-glycerol-3-PC [cytosol]
   Genes: LGALS13

116. (No5) (HMR_0633No5)
   pmet_HMR_0633 [cytosol] + 4.2735e-08 prot_Q05315 [extracellular] -> fatty acid-LD-PC pool [cytosol] + sn-glycerol-3-PC [cytosol]
   Genes: CLC

117. (No6) (HMR_0633No6)
   1.3275e-08 prot_P47712 [extracellular] + pmet_HMR_0633 [cytosol] -> fatty acid-LD-PC pool [cytosol] + sn-glycerol-3-PC [cytosol]
   Genes: PLA2G4A

118. (No7) (HMR_0633No7)
   pmet_HMR_0633 [cytosol] + 1.5964e-07 prot_O75608 [extracellular] -> fatty acid-LD-PC pool [cytosol] + sn-glycerol-3-PC [cytosol]
   Genes: LYPLA1

119. (No8) (HMR_0633No8)
   pmet_HMR_0633 [cytosol] + 4.2735e-08 prot_Q6ZV29 [extracellular] -> fatty acid-LD-PC pool [cytosol] + sn-glycerol-3-PC [cytosol]
   Genes: PNPLA7

120. (No9) (HMR_0633No9)
   pmet_HMR_0633 [cytosol] + 4.6962e-06 prot_Q9NP80 [extracellular] -> fatty acid-LD-PC pool [cytosol] + sn-glycerol-3-PC [cytosol]
   Genes: PNPLA8

121. (No10) (HMR_0633No10)
   1.3275e-08 prot_Q6P1J6 [extracellular] + pmet_HMR_0633 [cytosol] -> fatty acid-LD-PC pool [cytosol] + sn-glycerol-3-PC [cytosol]
   Genes: PLB1

122. (No11) (HMR_0633No11)
   7.5075e-06 prot_Q86U10 [extracellular] + pmet_HMR_0633 [cytosol] -> fatty acid-LD-PC pool [cytosol] + sn-glycerol-3-PC [cytosol]
   Genes: ASPG

123. (No12) (HMR_0633No12)
   pmet_HMR_0633 [cytosol] + 4.2735e-08 prot_Q9UBD9 [extracellular] -> fatty acid-LD-PC pool [cytosol] + sn-glycerol-3-PC [cytosol]
   Genes: CLCF1

124. Lysophospholipase (arm) (arm_LPASE)
   2-lysolecithin pool + H2O -> pmet_LPASE  (cytosol)
   Genes: LGALS13 or CLC or PLA2G4A

125. Lysophospholipase (No1) (LPASENo1)
   1.3275e-08 prot_Q9UHV8 [extracellular] + pmet_LPASE [cytosol] -> H+ [cytosol] + sn-glycerol-3-PC [cytosol] + R Total [cytosol]
   Genes: LGALS13

126. Lysophospholipase (No2) (LPASENo2)
   1.3275e-08 prot_Q05315 [extracellular] + pmet_LPASE [cytosol] -> H+ [cytosol] + sn-glycerol-3-PC [cytosol] + R Total [cytosol]
   Genes: CLC

127. Lysophospholipase (No3) (LPASENo3)
   1.3275e-08 prot_P47712 [extracellular] + pmet_LPASE [cytosol] -> H+ [cytosol] + sn-glycerol-3-PC [cytosol] + R Total [cytosol]
   Genes: PLA2G4A

128. (No2) (HMR_0632No2)
   0.00038389 prot_Q6P1A2 [extracellular] + pmet_HMR_0632 [cytosol] -> CoA [cytosol] + PC-LD pool [cytosol]
   Genes: LPCAT3

129. (No3) (HMR_0632No3)
   0.00038389 prot_Q8NF37 [extracellular] + pmet_HMR_0632 [cytosol] -> CoA [cytosol] + PC-LD pool [cytosol]
   Genes: LPCAT1

130. (No4) (HMR_0632No4)
   0.00038389 prot_Q643R3 [extracellular] + pmet_HMR_0632 [cytosol] -> CoA [cytosol] + PC-LD pool [cytosol]
   Genes: LPCAT4

131. (No2) (HMR_0630No2)
   1.3275e-08 prot_Q9NZ20 [extracellular] + pmet_HMR_0630 [cytosol] -> 2-lysolecithin pool [cytosol] + fatty acid-LD-PC pool [cytosol]
   Genes: PLA2G3

132. (No3) (HMR_0630No3)
   1.3275e-08 prot_Q9UP65 [extracellular] + pmet_HMR_0630 [cytosol] -> 2-lysolecithin pool [cytosol] + fatty acid-LD-PC pool [cytosol]
   Genes: PLA2G4C

133. (No4) (HMR_0630No4)
   1.3275e-08 prot_P47712 [extracellular] + pmet_HMR_0630 [cytosol] -> 2-lysolecithin pool [cytosol] + fatty acid-LD-PC pool [cytosol]
   Genes: PLA2G4A

134. (No5) (HMR_0630No5)
   1.3275e-08 prot_Q9UNK4 [extracellular] + pmet_HMR_0630 [cytosol] -> 2-lysolecithin pool [cytosol] + fatty acid-LD-PC pool [cytosol]
   Genes: PLA2G2D

135. (No6) (HMR_0630No6)
   1.3275e-08 prot_Q9BZM1 [extracellular] + pmet_HMR_0630 [cytosol] -> 2-lysolecithin pool [cytosol] + fatty acid-LD-PC pool [cytosol]
   Genes: PLA2G12A

136. (No7) (HMR_0630No7)
   1.3275e-08 prot_P39877 [extracellular] + pmet_HMR_0630 [cytosol] -> 2-lysolecithin pool [cytosol] + fatty acid-LD-PC pool [cytosol]
   Genes: PLA2G5

137. (No8) (HMR_0630No8)
   0.00025253 prot_Q9BX93 [extracellular] + pmet_HMR_0630 [cytosol] -> 2-lysolecithin pool [cytosol] + fatty acid-LD-PC pool [cytosol]
   Genes: PLA2G12B

138. (No9) (HMR_0630No9)
   1.3275e-08 prot_Q9BZM2 [extracellular] + pmet_HMR_0630 [cytosol] -> 2-lysolecithin pool [cytosol] + fatty acid-LD-PC pool [cytosol]
   Genes: PLA2G2F

139. (No10) (HMR_0630No10)
   1.3275e-08 prot_Q86XP0 [extracellular] + pmet_HMR_0630 [cytosol] -> 2-lysolecithin pool [cytosol] + fatty acid-LD-PC pool [cytosol]
   Genes: PLA2G4D

140. (No11) (HMR_0630No11)
   1.3275e-08 prot_Q6P1J6 [extracellular] + pmet_HMR_0630 [cytosol] -> 2-lysolecithin pool [cytosol] + fatty acid-LD-PC pool [cytosol]
   Genes: PLB1

141. (No12) (HMR_0630No12)
   1.3275e-08 prot_Q68DD2 [extracellular] + pmet_HMR_0630 [cytosol] -> 2-lysolecithin pool [cytosol] + fatty acid-LD-PC pool [cytosol]
   Genes: PLA2G4F

142. (No13) (HMR_0630No13)
   1.3275e-08 prot_P04054 [extracellular] + pmet_HMR_0630 [cytosol] -> 2-lysolecithin pool [cytosol] + fatty acid-LD-PC pool [cytosol]
   Genes: PLA2G1B

143. (No14) (HMR_0630No14)
   0.00025253 prot_P53816 [extracellular] + pmet_HMR_0630 [cytosol] -> 2-lysolecithin pool [cytosol] + fatty acid-LD-PC pool [cytosol]
   Genes: PLAAT3

144. (No15) (HMR_0630No15)
   1.3275e-08 prot_O60733 [extracellular] + pmet_HMR_0630 [cytosol] -> 2-lysolecithin pool [cytosol] + fatty acid-LD-PC pool [cytosol]
   Genes: PLA2G6

145. (No16) (HMR_0630No16)
   0.00025253 prot_Q5R387 [extracellular] + pmet_HMR_0630 [cytosol] -> 2-lysolecithin pool [cytosol] + fatty acid-LD-PC pool [cytosol]
   Genes: PLA2G2C

146. (No17) (HMR_0630No17)
   1.3275e-08 prot_Q3MJ16 [extracellular] + pmet_HMR_0630 [cytosol] -> 2-lysolecithin pool [cytosol] + fatty acid-LD-PC pool [cytosol]
   Genes: PLA2G4E

147. (No18) (HMR_0630No18)
   1.3275e-08 prot_P14555 [extracellular] + pmet_HMR_0630 [cytosol] -> 2-lysolecithin pool [cytosol] + fatty acid-LD-PC pool [cytosol]
   Genes: PLA2G2A

148. (No19) (HMR_0630No19)
   1.3275e-08 prot_Q9NZK7 [extracellular] + pmet_HMR_0630 [cytosol] -> 2-lysolecithin pool [cytosol] + fatty acid-LD-PC pool [cytosol]
   Genes: PLA2G2E

149. (No20) (HMR_0630No20)
   1.3275e-08 prot_P0C869 [extracellular] + pmet_HMR_0630 [cytosol] -> 2-lysolecithin pool [cytosol] + fatty acid-LD-PC pool [cytosol]
   Genes: PLA2G4B

150. (No2) (HMR_0644No2)
   0.00038389 prot_Q6P1A2 [extracellular] + pmet_HMR_0644 [cytosol] -> CoA [cytosol] + PE-LD pool [cytosol]
   Genes: LPCAT3

151. (No3) (HMR_0644No3)
   0.00038389 prot_Q8NF37 [extracellular] + pmet_HMR_0644 [cytosol] -> CoA [cytosol] + PE-LD pool [cytosol]
   Genes: LPCAT1

152. (No4) (HMR_0644No4)
   0.00038389 prot_Q643R3 [extracellular] + pmet_HMR_0644 [cytosol] -> CoA [cytosol] + PE-LD pool [cytosol]
   Genes: LPCAT4

153. (arm) (arm_HMR_0645)
   1-acyl-PE pool + H+ + H2O -> pmet_HMR_0645  (cytosol)
   Genes: LYPLA2 or PNPLA6 or PLA2G15 or LGALS13 or CLC or PLA2G4A or LYPLA1 or PNPLA7 or PNPLA8 or PLB1 or ASPG or CLCF1

154. (No1) (HMR_0645No1)
   1.5964e-07 prot_O95372 [extracellular] + pmet_HMR_0645 [cytosol] -> fatty acid-LD-PE pool [cytosol] + sn-glycerol-3-PE [cytosol]
   Genes: LYPLA2

155. (No1) (HMR_0646No1)
   H2O [cytosol] + sn-glycerol-3-PE [cytosol] + 1.2626e-06 prot_Q9NPB8 [extracellular] -> ethanolamine [cytosol] + H+ [cytosol] + sn-glycerol-3-phosphate [cytosol]
   Genes: GPCPD1

156. (No2) (HMR_0645No2)
   4.6962e-06 prot_Q8IY17 [extracellular] + pmet_HMR_0645 [cytosol] -> fatty acid-LD-PE pool [cytosol] + sn-glycerol-3-PE [cytosol]
   Genes: PNPLA6